Valine, leucine and isoleucine biosynthesis in Arachnia propionica
Subsystem of 1750.7 (emmamglass/ProbioticsAndWomensHealth), a genome-scale metabolic model of Arachnia propionica. It holds 17 reactions and 10 genes.
The model file names no subsystems; reactions are grouped by the subsystem or pathway that their identifiers have in BiGG, VMH, KEGG or MetaCyc, so a group may be only a fragment of its pathway.
Gene identifiers with a prefix, such as ppc:HMPREF9154_1335, appear to be sequence matches in KEGG and can belong to other species.

- 2 Pyruvate + H+ → CO2 + (2S)-2-hydroxy-2-methyl-3-oxobutanoate in the cytosol. (S)-2-acetolactate pyruvate-lyase (carboxylating) (EC 2.2.1.6, 4.1.3.18), encoded by ppc:HMPREF9154_1335 or ppc:HMPREF9154_1336 or ppc:HMPREF9154_1966.
- NADPH + H+ + (2S)-2-hydroxy-2-methyl-3-oxobutanoate ⇌ (2R)-2,3-dihydroxy-3-methylbutanoate + NADP in the cytosol. (R)-2,3-Dihydroxy-3-methylbutanoate:NADP+ oxidoreductase (isomerizing) (EC 1.1.1.86), encoded by ppc:HMPREF9154_1337.
- (2R)-2,3-dihydroxy-3-methylbutanoate → H2O + 3-Methyl-2-oxobutanoate in the cytosol. (R)-2,3-Dihydroxy-3-methylbutanoate hydro-lyase (EC 4.2.1.9), encoded by ppc:HMPREF9154_1953.
- H2O + Acetyl-CoA + 3-Methyl-2-oxobutanoate → CoA + H+ + 2-Isopropylmalate in the cytosol. 2-Isopropylmalate Synthase (EC 2.3.3.13, 4.1.3.12), encoded by ppc:HMPREF9154_1716.
- 2-Isopropylmalate ⇌ 2-Isopropylmaleate + H2O in the cytosol. Isopropylmalate Isomerase (EC 4.2.1.33), encoded by ppc:HMPREF9154_1354 or ppc:HMPREF9154_1355.
- 3-Isopropylmalate ⇌ H2O + 2-Isopropylmaleate in the cytosol. Isopropylmalate Isomerase (EC 4.2.1.33), encoded by ppc:HMPREF9154_1354 or ppc:HMPREF9154_1355.
- (2S)-2-hydroxy-2-methyl-3-oxobutanoate ⇌ 2-Oxo-3-hydroxyisovalerate in the cytosol. (S)-2-Acetolactate methylmutase (EC 1.1.1.86, 5.4.99.3), encoded by ppc:HMPREF9154_1337.
- NADP + 2,3-Dihydroxy-isovalerate ⇌ NADPH + H+ + 2-Oxo-3-hydroxyisovalerate in the cytosol. (R)-2,3-Dihydroxy-3-methylbutanoate:NADP+ oxidoreductase (EC 1.1.1.86), encoded by ppc:HMPREF9154_1337.
- 2,3-Dihydroxy-3-methylvalerate + NADP ⇌ NADPH + H+ + (R)-3-Hydroxy-3-methyl-2-oxopentanoate in the cytosol. (R)-2,3-Dihydroxy-3-methylpentanoate:NADP+ oxidoreductase (EC 1.1.1.86), encoded by ppc:HMPREF9154_1337.
- 2-Aceto-2-hydroxybutanoate ⇌ (R)-3-Hydroxy-3-methyl-2-oxopentanoate in the cytosol. (S)-2-Aceto-2-hydroxybutanoate:NADP+ oxidoreductase (isomerizing) (EC 1.1.1.86, 5.4.99.3), encoded by ppc:HMPREF9154_1337.
- 3-Isopropylmalate + NAD ⇌ 2-isopropyl-3-oxosuccinate + NADH + H+ in the cytosol. (2R,3S)-3-isopropylmalate:NAD+ oxidoreductase (EC 1.1.1.85), encoded by ppc:HMPREF9154_1342.
- D-Citramalate ⇌ H2O + Citraconate in the cytosol. (R)-2-Methylmalate Hydro-Lyase (EC 4.2.1.35), encoded by ppc:HMPREF9154_1354 or ppc:HMPREF9154_1355.
- Citraconate + H2O ⇌ D-erythro-3-Methylmalate in the cytosol. 2-methylmaleate hydratase, encoded by ppc:HMPREF9154_1354 or ppc:HMPREF9154_1355.
- D-erythro-3-Methylmalate + NAD → NADH + CO2 + 2-Oxobutyrate in the cytosol. (2R,3S)-3-methylmalate:NAD+ oxidoreductase (EC 1.1.1.85), encoded by ppc:HMPREF9154_1342.
- Pyruvate + H+ + 2-Oxobutyrate ⇌ CO2 + 2-Aceto-2-hydroxybutanoate in the cytosol. Acetolactate Synthase (EC 2.2.1.6), encoded by ppc:HMPREF9154_1335 or ppc:HMPREF9154_1336 or ppc:HMPREF9154_1966.
- L-Isoleucine + H2O + NAD ⇌ 3MOP + NADH + NH3 + H+ in the cytosol. L-Isoleucine:NAD+ oxidoreductase(deaminating) (EC 1.4.1.9), encoded by ase:ACPL_4325.
- 2,3-Dihydroxy-3-methylvalerate → H2O + 3MOP in the cytosol. Dihydroxy-Acid Dehydratase (EC 4.2.1.9), encoded by ppc:HMPREF9154_1953.

Genes: ppc:HMPREF9154_1335, ppc:HMPREF9154_1336, ppc:HMPREF9154_1966, ppc:HMPREF9154_1337, ppc:HMPREF9154_1342, ppc:HMPREF9154_1354, ppc:HMPREF9154_1355, ase:ACPL_4325, ppc:HMPREF9154_1953, ppc:HMPREF9154_1716